# O-Antigen nucleotide sugar biosynthesis - Chlamydia trachomatis L3/404/LN
KEGG pathway ctrn00541
Organism: Chlamydia trachomatis L3/404/LN (Prokaryotes > Bacteria > Chlamydiota > Chlamydia)
Projected from a reference pathway through KEGG orthologs, so not all of it need apply to this organism.
Class: Metabolism > Glycan biosynthesis and metabolism

## CMP-KDO biosynthesis, ribulose-5P => CMP-KDO (module M00063, partly present)
(1) D-Ribulose 5-phosphate <=> D-Arabinose 5-phosphate. D-Arabinose 5-phosphate <=> D-Ribulose 5-phosphate (R01530, EC 5.3.1.13). Catalysed by arabinose-5-phosphate isomerase: L3404_00414.
(2) D-Arabinose 5-phosphate => 3-Deoxy-D-manno-octulosonate 8-phosphate. 3-Deoxy-D-manno-octulosonate 8-phosphate + Orthophosphate <=> Phosphoenolpyruvate + D-Arabinose 5-phosphate + H2O (R03254, EC 2.5.1.55). Catalysed by 2-dehydro-3-deoxyphosphooctonate aldolase (KDO 8-P synthase): L3404_00689.
(3) 3-Deoxy-D-manno-octulosonate 8-phosphate => 3-Deoxy-D-manno-octulosonate. Reaction R03350. No gene is listed for this step.
(4) 3-Deoxy-D-manno-octulosonate => CMP-3-deoxy-D-manno-octulosonate. CTP + 3-Deoxy-D-manno-octulosonate <=> Diphosphate + CMP-3-deoxy-D-manno-octulosonate (R03351, EC 2.7.7.38). Catalysed by 3-deoxy-manno-octulosonate cytidylyltransferase (CMP-KDO synthetase): L3404_00183.

## Further reactions
N-Acetyl-alpha-D-glucosamine 1-phosphate => UDP-N-acetyl-alpha-D-glucosamine. UTP + N-Acetyl-alpha-D-glucosamine 1-phosphate <=> Diphosphate + UDP-N-acetyl-alpha-D-glucosamine (R00416, EC 2.7.7.23). Catalysed by UDP-N-acetylglucosamine/UDP-N-acetylgalactosamine diphosphorylase: L3404_00755.
